One subsystem of AGORA2 Bacteroides vulgatus ERR2230150, a genome-scale metabolic model of Bacteroides vulgatus ERR2230150, version 2.01: 12 reactions and 12 genes.

- D-ribulose 5-phosphate(2-) -> 3,4-dihydroxy-2-butanone 4-phosphate + Formate + H+ in the cytosol. 3,4-Dihydroxy-2-butanone-4-phosphate synthase (EC 4.1.99.12), encoded by ERR2230150.contigs.RAST.CDS.3238 and (ERR2230150.contigs.RAST.CDS.1240 or ERR2230150.contigs.RAST.CDS.3238). MetaNetX MNXR26412.
- 4-(1-D-Ribitylamino)-5-aminouracil + 3,4-dihydroxy-2-butanone 4-phosphate -> 6,7-Dimethyl-8-(1-D-ribityl)lumazine + 2 H2O + phosphate in the cytosol. riboflavin synthase (EC 2.5.1.9), encoded by ERR2230150.contigs.RAST.CDS.2156. MetaNetX MNXR82301.
- 2 6,7-Dimethyl-8-(1-D-ribityl)lumazine -> 4-(1-D-Ribitylamino)-5-aminouracil + Riboflavin in the cytosol. riboflavin synthase (EC 2.5.1.9), encoded by ERR2230150.contigs.RAST.CDS.4603. MetaNetX MNXR84099.
- ATP + Riboflavin -> ADP + FMN + H+ in the cytosol. Riboflavin Kinase (EC 2.7.1.26), encoded by ERR2230150.contigs.RAST.CDS.1020 and ERR2230150.contigs.RAST.CDS.1020. KEGG R00549; MetaNetX MNXR103429.
- ATP + FMN + H+ -> FAD + Diphosphate in the cytosol. FMN Adenylyltransferase (EC 2.7.7.2), encoded by ERR2230150.contigs.RAST.CDS.1020 and ERR2230150.contigs.RAST.CDS.1020. Rhea 17240; KEGG R00161; MetaNetX MNXR95501.
- 4 Fe2+ + 4 H+ + O2 -> 4 Fe3+ + 2 H2O in the cytosol. Ferroxidase (EC 1.16.3.1), encoded by ERR2230150.contigs.RAST.CDS.4383. MetaNetX MNXR2250.
- GTP + 3 H2O -> 2,5-Diamino-6-hydroxy-4-(5-phosphoribosylamino)-pyrimidine + Formate + 2 H+ + Diphosphate in the cytosol. GTP cyclohydrolase II (EC 3.5.4.25), encoded by ERR2230150.contigs.RAST.CDS.3238. MetaNetX MNXR2835.
- 2,5-Diamino-6-hydroxy-4-(5-phosphoribosylamino)-pyrimidine + H2O + H+ -> 5-Amino-6-(5-phosphoribosylamino)uracil + Ammonium in the cytosol. diaminohydroxyphosphoribosylaminopyrimidine deaminase (EC 3.5.4.26), encoded by ERR2230150.contigs.RAST.CDS.2666 and ERR2230150.contigs.RAST.CDS.2666. MetaNetX MNXR82287.
- 5-Amino-6-(5-phosphoribosylamino)uracil + H+ + NADPH -> 5-Amino-6-(5-phosphoribitylamino)uracil + NADP+ in the cytosol. 5-amino-6-(5-phosphoribosylamino)uracil reductase (EC 1.1.1.193), encoded by ERR2230150.contigs.RAST.CDS.2666. MetaNetX MNXR745.
- 5-Amino-6-(5-phosphoribitylamino)uracil + H2O -> 4-(1-D-Ribitylamino)-5-aminouracil + phosphate in the cytosol. pyrimidine phosphatase (EC 3.1.3.-), no gene assigned. MetaNetX MNXR4352.
- ATP + GTP -> AMP + Guanosine 3-diphosphate 5-triphosphate + H+ in the cytosol. GTP diphosphokinase (EC 2.7.6.5), encoded by ERR2230150.contigs.RAST.CDS.4657 or ERR2230150.contigs.RAST.CDS.2753. MetaNetX MNXR69192.
- H2O + NMN -> phosphate + N-Ribosylnicotinamide in the cytosol. 5-Nucleotidase (dTMP) (EC 3.1.3.35, 3.1.3.5, 3.1.3.89), encoded by ERR2230150.contigs.RAST.CDS.3233 or ERR2230150.contigs.RAST.CDS.3234 or ERR2230150.contigs.RAST.CDS.4608. MetaNetX MNXR15016.

Genes: ERR2230150.contigs.RAST.CDS.2666, ERR2230150.contigs.RAST.CDS.3238, ERR2230150.contigs.RAST.CDS.1240, ERR2230150.contigs.RAST.CDS.4383, ERR2230150.contigs.RAST.CDS.1020, ERR2230150.contigs.RAST.CDS.4657, ERR2230150.contigs.RAST.CDS.2753, ERR2230150.contigs.RAST.CDS.3233, ERR2230150.contigs.RAST.CDS.3234, ERR2230150.contigs.RAST.CDS.4608, ERR2230150.contigs.RAST.CDS.2156, ERR2230150.contigs.RAST.CDS.4603

Subsystem: Vitamin B2 metabolism